Methylobacillus_flagellatus_KT_SEED_model (yw595/SEED): MLST
Organism: Methylobacillus flagellatus KT
4 reactions and 3 genes.

- Phosphate + Acetyl-CoA + H+ <=> CoA + Acetylphosphate in the cytosol. Acetyl-CoA:orthophosphate acetyltransferase (EC 2.3.1.8), encoded by peg.743.
- ATP + dGMP <=> ADP + dGDP in the cytosol. ATP:(d)GMP phosphotransferase (EC 2.7.4.8), encoded by peg.50.
- ATP + GMP <=> ADP + GDP in the cytosol. ATP:(d)GMP phosphotransferase (EC 2.7.4.8), encoded by peg.50.
- Glyceraldehyde3-phosphate <=> Glycerone-phosphate in the cytosol. D-Glyceraldehyde-3-phosphate ketol-isomerase (EC 5.3.1.1), encoded by peg.2088.

Genes: peg.743, peg.50, peg.2088